One subsystem of S10_minglc_871_04-11-2021 (andreas-wagner-uzh/community-assembly-2022), a genome-scale metabolic model of an organism or community that the file does not name: 5 reactions.
The model file names no subsystems; reactions are grouped by the subsystem or pathway that their identifiers have in BiGG, VMH, KEGG or MetaCyc, so a group may be only a fragment of its pathway.

1. Hydroquinone:oxygen oxidoreductase
   O2 + 2 Quinol => 2 H2O + 2 Chinone  (cytosol)

2. FAD nucleotidohydrolase
   H2O + FAD => AMP + fmn  (cytosol)

3. CTP:riboflavin 5'-phosphotransferase
   CTP + Riboflavin => fmn + cdp  (cytosol)

4. GTP 7,8-8,9-dihydrolase (pyrophosphate-forming)
   3 H2O + GTP => PPi + for + 25drapp  (cytosol)

5. 2,5-Diamino-6-hydroxy-4-(5-phosphoribosylamino)-pyrimidine
   H2O + 25drapp => NH3 + 5apru  (cytosol)

Subsystem: Riboflavin metabolism